Redox Metabolism in Corynebacterium ureicelerivorans IMMIB RIV 2301
Subsystem of EMBL GEMs Corynebacterium ureicelerivorans IMMIB RIV 2301, a genome-scale metabolic model of Corynebacterium ureicelerivorans IMMIB RIV 2301. It holds 5 reactions and 3 genes.
The model file names no subsystems; reactions are grouped by the subsystem or pathway that their identifiers have in BiGG, VMH, KEGG or MetaCyc, so a group may be only a fragment of its pathway.

1. Aldehyde dehydrogenase  formaldehyde  NAD (ALDD1), EC 1.2.1.46
   Formaldehyde + H2O + NAD+ => Formate + 2 H+ + NADH  (cytosol)
   Genes: WP_038609324.1

2. BMNMSHS
   Mycothiol (reduced) + Bimane => 2 H+ + Bimane conjugated mycothiol (mtb)  (cytosol)

3. Cys-1D-myo-inositol 2-deoxy-D-glucopyranoside synthase (CIGAMS)
   ATP + L-Cysteine + 1D-myo-inositol 2-deoxy-D-glucopyranoside => AMP + 2 H+ + Diphosphate + Cys-1D-myo-inositol 2-deoxy-D-glucopyranoside  (cytosol)
   Genes: WP_038611591.1

4. MYCTR
   NADP+ + 2 Mycothiol (reduced) <=> H+ + NADPH + Mycothiol (oxidized - dimer)  (cytosol)
   Genes: WP_051952264.1

5. MYCTR2
   Oxidized glutathione + 2 Mycothiol (reduced) <=> 2 Reduced glutathione + Mycothiol (oxidized - dimer)  (cytosol)
   Genes: WP_051952264.1